One subsystem of EMBL GEMs Bacteroides barnesiae DSM 18169 JCM 13652, a genome-scale metabolic model of Bacteroides barnesiae DSM 18169 JCM 13652: 15 reactions and 8 genes.
The model file names no subsystems; reactions are grouped by the subsystem or pathway that their identifiers have in BiGG, VMH, KEGG or MetaCyc, so a group may be only a fragment of its pathway.

1. 3-methylbutanoic acid transport via diffusion (extracellular to periplasm)
   3-Methylbutanoic acid [extracellular space] ⇌ 3-Methylbutanoic acid [periplasm]
   Genes: C510_RS0104830 [WP_026320104_1]

2. 4-Hydroxybenzoate transport (extracellular)
   4-Hydroxybenzoate [extracellular space] ⇌ 4-Hydroxybenzoate [periplasm]
   Genes: C510_RS0104830 [WP_026320104_1]

3. Arsenate transporter (extracellular to periplasm)
   Arsenate [extracellular space] ⇌ Arsenate [periplasm]
   Genes: C510_RS0104830 [WP_026320104_1]

4. Deoxyadenosine transport via diffusion (extracellular to periplasm)
   Deoxyadenosine [extracellular space] ⇌ Deoxyadenosine [periplasm]

5. Deoxycytidine transport via diffusion (extracellular to periplasm)
   Deoxycytidine [extracellular space] ⇌ Deoxycytidine [periplasm]

6. Deoxyuridine transport via diffusion (extracellular to periplasm)
   Deoxyuridine [extracellular space] ⇌ Deoxyuridine [periplasm]

7. Guanine transport via diffusion (extracellular to periplasm)
   Guanine [extracellular space] ⇌ Guanine [periplasm]
   Genes: C510_RS0104830 [WP_026320104_1]

8. 4-hydroxyphenylacetate transport via diffusion (extracellular to periplasm)
   4-Hydroxyphenylacetate [extracellular space] ⇌ 4-Hydroxyphenylacetate [periplasm]
   Genes: C510_RS0103975 [WP_018710040_1]

9. KDO(2)-lipid IV A transport via vector (periplasm to extracellular)
   KDO(2)-lipid IV(A) [periplasm] → KDO(2)-lipid IV(A) [extracellular space]

10. Oxalate:Formate antiporter (extracellular to periplasm)
   Oxalate [extracellular space] ⇌ Oxalate [periplasm]
   Genes: C510_RS0104830 [WP_026320104_1]

11. Toluene  outer membrane porin transport
   Toluene [extracellular space] ⇌ Toluene [periplasm]
   Genes: C510_RS0104830 [WP_026320104_1]

12. Novobiocin transport via diffusion (extracellular to periplasm)
   Novobiocin [extracellular space] ⇌ Novobiocin [periplasm]
   Genes: none (spontaneous)

13. Novobiocin transport via TolC system
   H+ [periplasm] + Novobiocin [periplasm] → H+ [cytosol] + Novobiocin [extracellular space]
   Genes: (C510_RS0103680 [WP_018709991_1] and C510_RS0114690 [WP_018712031_1] and C510_RS0102910 [WP_022339709_1]) or (C510_RS0103680 [WP_018709991_1] and C510_RS0102910 [WP_022339709_1] and C510_RS0103685 [WP_025892151_1]) or (C510_RS0103680 [WP_018709991_1] and C510_RS0103685 [WP_025892151_1] and WP_025892468.1) or (C510_RS0102910 [WP_022339709_1] and C510_RS0103685 [WP_025892151_1] and C510_RS0111805 [WP_026320210_1])

14. Rifampin transport via diffusion (extracellular to periplasm)
   Rifampin [extracellular space] ⇌ Rifampin [periplasm]
   Genes: none (spontaneous)

15. Rifampin transport via TolC system
   H+ [periplasm] + Rifampin [periplasm] → H+ [cytosol] + Rifampin [extracellular space]
   Genes: (C510_RS0103680 [WP_018709991_1] and C510_RS0114690 [WP_018712031_1] and C510_RS0102910 [WP_022339709_1]) or (C510_RS0103680 [WP_018709991_1] and C510_RS0102910 [WP_022339709_1] and C510_RS0103685 [WP_025892151_1]) or (C510_RS0103680 [WP_018709991_1] and C510_RS0103685 [WP_025892151_1] and WP_025892468.1) or (C510_RS0102910 [WP_022339709_1] and C510_RS0103685 [WP_025892151_1] and C510_RS0111805 [WP_026320210_1])

Subsystem: Transport, Outer Membrane